One subsystem of iNovo_base_2022 (GLBRC/iNovo), a genome-scale metabolic model of an organism or community that the file does not name: 4 reactions and 5 genes.
The model file names no subsystems; reactions are grouped by the subsystem or pathway that their identifiers have in BiGG, VMH, KEGG or MetaCyc, so a group may be only a fragment of its pathway.

- ATP + D-fructose -> ADP + beta-D-Fructose 6-phosphate in the cytosol. ATP:D-fructose 6-phosphotransferase, encoded by SARO_RS09440.
- D-Mannose 6-phosphate <-> beta-D-Fructose 6-phosphate in the cytosol. D-mannose-6-phosphate aldose-ketose-isomerase, encoded by SARO_RS03710 or SARO_RS03715.
- D-fructose -> D-glucose in the periplasm. fructose to glucose, encoded by SARO_RS03785.
- ATP + N-acetyl-d-glucosamine -> ADP + N-acetyl-d-glucosamine 6-phosphate in the cytosol. ATP:N-acetyl-D-glucosamine 6-phosphotransferase, encoded by SARO_RS12135.

Genes: SARO_RS09440, SARO_RS03785, SARO_RS12135, SARO_RS03710, SARO_RS03715

Subsystem: Fructose and mannose metabolism